Histidine metabolism in Geobacillus thermodenitrificans NG80-2
Subsystem of KBase model GCF_000015745.1, a genome-scale metabolic model of Geobacillus thermodenitrificans NG80-2. It holds 15 reactions and 17 genes.
The model file names no subsystems; reactions are grouped by the subsystem or pathway that their identifiers have in BiGG, VMH, KEGG or MetaCyc, so a group may be only a fragment of its pathway.

1. 5-Amino-2-oxopentanoate:2-oxoglutarate aminotransferase, EC 2.6.1.9
   2-Oxoglutarate + L-histidinol-phosphate <=> L-Glutamate + imidazole acetol-phosphate  (cytosol)
   Genes: GTNG_RS11085

2. N-Formimino-L-glutamate formiminohydrolase, EC 3.5.3.8
   L-Glutamate + Formamide => H2O + N-Formimino-L-glutamate  (cytosol)
   Genes: GTNG_RS06505

3. 1-(5-phospho-D-ribosyl)-ATP:diphosphate phospho-alpha-D-ribosyl-transferase, EC 2.4.2.17
   ATP + PRPP => PPi + H+ + Phosphoribosyl-ATP  (cytosol)
   Genes: GTNG_RS15590 or GTNG_RS15595

4. Phosphoribosyl-ATP pyrophosphohydrolase, EC 3.6.1.31
   H2O + Phosphoribosyl-ATP => PPi + 2 H+ + Phosphoribosyl-AMP  (cytosol)
   Genes: GTNG_RS15560

5. 1-(5-phospho-D-ribosyl)-AMP 1,6-hydrolase, EC 3.5.4.19
   H2O + Phosphoribosyl-AMP <=> phosphoribosylformiminoaicar-phosphate  (cytosol)
   Genes: GTNG_RS15560

6. N-(5'-Phospho-D-ribosylformimino)-5-amino-1- (5''-phospho-D-ribosyl)-4-imidazolecarboxamide ketol-isomerase, EC 5.3.1.16
   H+ + phosphoribosylformiminoaicar-phosphate <=> phosphoribulosylformimino-AICAR-phosphate  (cytosol)
   Genes: GTNG_RS15570

7. Imidazole-glycerol-3-phosphate synthase, EC 2.4.2.-, 4.1.3.-, 4.3.2.10
   L-Glutamine + phosphoribulosylformimino-AICAR-phosphate => L-Glutamate + 2 H+ + D-erythro-imidazol-glycerol-phosphate + AICAR  (cytosol)
   Genes: GTNG_RS15565 and GTNG_RS15575

8. D-erythro-1-(Imidazol-4-yl)glycerol 3-phosphate hydro-lyase, EC 4.2.1.19
   D-erythro-imidazol-glycerol-phosphate => H2O + imidazole acetol-phosphate  (cytosol)
   Genes: GTNG_RS15580

9. L-Histidinol-phosphate phosphohydrolase, EC 3.1.3.15
   H2O + L-histidinol-phosphate => Phosphate + L-Histidinol  (cytosol)
   Genes: GTNG_RS13865 and GTNG_RS11355

10. L-Histidinol:NAD+ oxidoreductase, EC 1.1.1.23
   NAD + L-Histidinol <=> NADH + H+ + L-Histidinal  (cytosol)
   Genes: GTNG_RS15585

11. L-Histidinal:NAD+ oxidoreductase, EC 1.1.1.23
   H2O + NAD + L-Histidinal => NADH + 2 H+ + L-Histidine  (cytosol)
   Genes: GTNG_RS15585

12. L-histidine ammonia-lyase (urocanate-forming), EC 4.3.1.3
   L-Histidine => NH3 + Urocanate  (cytosol)
   Genes: GTNG_RS02070

13. 4,5-Dihydro-4-oxo-5-imidazolepropanoate hydro-lyase, EC 4.2.1.49
   H+ + 4-Imidazolone-5-propanoate <=> H2O + Urocanate  (cytosol)
   Genes: GTNG_RS06515

14. 4-imidazolone-5-propanoate amidohydrolase, EC 3.5.2.7
   H2O + H+ + 4-Imidazolone-5-propanoate => N-Formimino-L-glutamate  (cytosol)
   Genes: GTNG_RS06520

15. Imidazole acetaldehyde:NAD+ oxidoreductase, EC 1.2.1.3
   H2O + NAD + Imidazole acetaldehyde => NADH + 2 H+ + 4-Imidazoleacetate  (cytosol)
   Genes: GTNG_RS01715 and GTNG_RS16025